Terpenoid backbone biosynthesis in Bacillus subtilis subsp. subtilis str. 168
Subsystem of iBsu1147_modify-checkpoint (tibbdc/ecBSU1), a genome-scale metabolic model of Bacillus subtilis subsp. subtilis str. 168. It holds 4 reactions and 4 genes.
The model file names no subsystems; reactions are grouped by the subsystem or pathway that their identifiers have in BiGG, VMH, KEGG or MetaCyc, so a group may be only a fragment of its pathway.

- (S)-3-Hydroxy-3-methylglutaryl-CoA <-> Acetoacetate + Acetyl-CoA in the cytosol. Hydroxymethylglutaryl-CoA lyase (EC 4.1.3.4), encoded by ldeG.
- 1-Hydroxy-2-methyl-2-butenyl 4-diphosphate + H+ + NADPH -> H2O + Isopentenyl diphosphate + NADP+ in the cytosol. 4-hydroxy-3-methylbut-2-enyl diphosphate reductase (EC 1.17.1.2), encoded by ispH.
- Geranylgeranyl diphosphate + Isopentenyl diphosphate -> all-trans-Pentaprenyl diphosphate + Pyrophosphate in the cytosol. Heptaprenyl diphosphate synthase component II (EC 2.5.1.30);Heptaprenyl diphosphate synthase component I (EC 2.5.1.30)(BSU22760), encoded by hepT and hepS.
- 1-Hydroxy-2-methyl-2-butenyl 4-diphosphate + H+ + NADPH -> Dimethylallyl diphosphate + H2O + NADP+ in the cytosol. 4-hydroxy-3-methylbut-2-enyl diphosphate reductase (EC 1.17.1.2), encoded by ispH.